Novobiocin biosynthesis - Dolichospermum sp. DET69
KEGG pathway dot00401
Organism: Dolichospermum sp. DET69 (Prokaryotes > Bacteria > Cyanobacteriota > Dolichospermum)
Derived from the reference map by orthology, which does not show that the pathway is active here.
Only part of this genome's gene assignments is listed here.
Class: Metabolism > Biosynthesis of other secondary metabolites

[Reactions]
- L-Tyrosine <=> 3-(4-Hydroxyphenyl)pyruvate. L-Tyrosine + 2-Oxoglutarate <=> 3-(4-Hydroxyphenyl)pyruvate + L-Glutamate (R00734, EC 2.6.1.1). Catalysed by aspartate aminotransferase: EZY12_17350.
